A KEGG organism pathway
Organism: Burkholderiales bacterium GJ-E10 (Prokaryotes > Bacteria > Betaproteobacteria > unclassified Burkholderiales)
The steps and any description are KEGG's general ones. This genome's genes are matched to them by orthology.
Only part of this genome's gene assignments is listed here.

## Reaction sequence 1
1) Nitrate <=> Nitrite. Nitrite + Acceptor + H2O <=> Nitrate + Reduced acceptor (R00798, EC 1.7.99.-). Catalysed by assimilatory nitrate reductase catalytic subunit: E1O_19290.
2) Nitrite => Ammonia. Ammonia + 3 NAD+ + 2 H2O <=> Nitrite + 3 NADH + 3 H+ (R00787, EC 1.7.1.4). Catalysed by nitrite reductase [NAD(P)H] small subunit: E1O_19300; nitrite reductase [NAD(P)H] large subunit: E1O_19310. Alternatively: Ammonia + 3 NADP+ + 2 H2O <=> Nitrite + 3 NADPH + 3 H+ (R00789, EC 1.7.1.4). Catalysed by nitrite reductase [NAD(P)H] small subunit: E1O_19300; nitrite reductase [NAD(P)H] large subunit: E1O_19310.

## Further reactions
Nitrogen => Ammonia. 16 ATP + Nitrogen + 8 Reduced ferredoxin + 8 H+ + 16 H2O <=> 16 Orthophosphate + 16 ADP + 8 Oxidized ferredoxin + 2 Ammonia + Hydrogen (R05185, EC 1.18.6.1). Catalysed by nitrogenase molybdenum-iron protein alpha chain: E1O_13730; nitrogenase iron protein NifH: E1O_13740; nitrogenase molybdenum-iron protein beta chain: E1O_13720.
L-Glutamate <=> Ammonia. L-Glutamate + NADP+ + H2O <=> 2-Oxoglutarate + Ammonia + NADPH + H+ (R00248, EC 1.4.1.13). Catalysed by glutamate synthase (NADPH) large chain: E1O_23490; glutamate synthase (NADPH) small chain: E1O_23480.
L-Glutamine => L-Glutamate. 2 L-Glutamate + NADP+ <=> L-Glutamine + 2-Oxoglutarate + NADPH + H+ (R00114, EC 1.4.1.13). Catalysed by glutamate synthase (NADPH) large chain: E1O_23490; glutamate synthase (NADPH) small chain: E1O_23480.
CO2 => HCO3-. HCO3- + H+ <=> CO2 + H2O (R10092, EC 4.2.1.1). Catalysed by carbonic anhydrase: E1O_26630; carbonic anhydrase: E1O_14090.
Formamide => Ammonia + Formate. Formamide + H2O <=> Formate + Ammonia (R00524, EC 3.5.1.49). Catalysed by formamidase: E1O_28100.

## Other genes on the map
E1O_19320: major facilitator superfamily transporter [K02575]

Name of this pathway: Nitrogen metabolism - Burkholderiales bacterium GJ-E10
KEGG pathway bbag00910
Class: Metabolism > Energy metabolism

The biological process of the nitrogen cycle is a complex interplay among different microorganisms catalyzing different reactions, where nitrogen is found in various oxidation states ranging from +5 in nitrate to -3 in ammonia. The core nitrogen cycle involves four reduction pathways and two oxidation pathways. Nitrogen fixation is the process of reducing atmospheric molecular nitrogen to ammonia, a biologically useful reduced form incorporated into amino acids and other vital compounds. The ability of fixing atmospheric nitrogen by the nitrogenase enzyme complex is present in restricted prokaryotes (diazotrophs). The other reduction pathways are assimilatory nitrate reduction and dissimilatory nitrate reduction both for conversion to ammonia, and denitrification. Denitrification is a respiration in which nitrate or nitrite is reduced as a terminal electron acceptor under low oxygen or anoxic conditions, producing gaseous nitrogen compounds (N2, NO and N2O) to the atmosphere. The two oxidation pathways are nitrification and anaerobic ammonium oxidation (anammox). Nitrification is the oxidation of ammonia (NH3) with oxygen into nitrite followed by the oxidation of nitrite into nitrate. The first step is performed by ammonia-oxidizing microorganisms (e.g., Nitrosomonas and Nitrosococcus) and the second step by nitrite-oxidizing microorganisms (e.g., Nitrobacter). Anammox is a biochemical process of oxidizing ammonium (NH4+) into dinitrogen gas (N2) using nitrite as an electron acceptor. It occurs in the anammoxosome, a membrane bound compartment inside the cytoplasm, of anammox bacteria (e.g., Planctomycetes).

## Modules complete in this genome
Assimilatory nitrate reduction, nitrate => ammonia (M00531)
Nitrogen fixation, nitrogen => ammonia (M00175)
